Cardiolipin Biosynthesis CL(14:0/16:0/20:2(11Z,14Z)/22:5(4Z,7Z,10Z,13Z,16Z)) (PW201560)

Organism: Homo sapiens
Category: Metabolic

Summary:
Cardiolipin (CL) is an important component of the inner mitochondrial membrane where it constitutes about 20% of the total lipid composition. It is essential for the optimal function of numerous enzymes that are involved in mitochondrial energy metabolism (Wikipedia). Cardiolipin biosynthesis occurs mainly in the mitochondria, but there also exists an alternative synthesis route for CDP-diacylglycerol that takes place in the endoplasmic reticulum. This second route may supplement this pathway. All membrane-localized enzymes are coloured dark green in the image. First, dihydroxyacetone phosphate (or glycerone phosphate) from glycolysis is used by the cytosolic enzyme glycerol-3-phosphate dehydrogenase [NAD(+)] to synthesize sn-glycerol 3-phosphate. Second, the mitochondrial outer membrane enzyme glycerol-3-phosphate acyltransferase esterifies an acyl-group to the sn-1 position of sn-glycerol 3-phosphate to form 1-acyl-sn-glycerol 3-phosphate (lysophosphatidic acid or LPA). Third, the enzyme 1-acyl-sn-glycerol-3-phosphate acyltransferase converts LPA into phosphatidic acid (PA or 1,2-diacyl-sn-glycerol 3-phosphate) by esterifying an acyl-group to the sn-2 position of the glycerol backbone. PA is then transferred to the inner mitochondrial membrane to continue cardiolipin synthesis. Fourth, magnesium-dependent phosphatidate cytidylyltransferase catalyzes the conversion of PA into CDP-diacylglycerol. Fifth, CDP-diacylglycerol--glycerol-3-phosphate 3-phosphatidyltransferase synthesizes phosphatidylglycerophosphate (PGP). Sixth, phosphatidylglycerophosphatase and protein-tyrosine phosphatase dephosphorylates PGP to form phosphatidylglycerol (PG). Last, cardiolipin synthase catalyzes the synthesis of cardiolipin by transferring a phosphatidyl group from a second CDP-diacylglycerol to PG. It requires a divalent metal cation cofactor.

Reactions among these elements:
1. Dihydroxyacetone phosphate + NADH => Glycerol 3-phosphate + NAD; catalysed by Glycerol-3-phosphate dehydrogenase [NAD(+)], cytoplasmic (GPD1)
2. CDP-DG(14:0/16:0) + Glycerol 3-phosphate => PGP(14:0/16:0) + Cytidine monophosphate; catalysed by CDP-diacylglycerol--glycerol-3-phosphate 3-phosphatidyltransferase, mitochondrial
3. Tetradecanoyl-CoA  + Glycerol 3-phosphate => Coenzyme A + LysoPA(14:0/0:0); catalysed by Glycerol-3-phosphate acyltransferase (GPAM), glycerol-3-phosphate acyltransferase

Proteins:
Glycerol-3-phosphate dehydrogenase [NAD(+)], cytoplasmic (GPD1, P21695); 1-Acyl-sn-glycerol-3-phosphate acyltransferase epsilon (AGPAT5, Q9NUQ2); Phosphatidate cytidylyltransferase 2 (CDS2, O95674); CDP-diacylglycerol--glycerol-3-phosphate 3-phosphatidyltransferase, mitochondrial (PGS1, Q32NB8); Phosphatidylglycerophosphatase and protein-tyrosine phosphatase 1 (PTPMT1, Q8WUK0); Cardiolipin synthase (CRLS1, Q9UJA2); Glycerol-3-phosphate acyltransferase

Genes in the diagram:
GPAM

Metabolites:
CDP-DG(14:0/16:0); Coenzyme A; Cytidine monophosphate; Cytidine triphosphate; Dihydroxyacetone phosphate; Glycerol 3-phosphate; Hydrogen Ion; LysoPA(14:0/0:0); NAD; NADH; PA(14:0/16:0); PG(16:0/16:0); PGP(14:0/16:0); Phosphate; Pyrophosphate; Tetradecanoyl-CoA ; Water

References:
PMID 16678169, PMID 21173190, PMID 22409430, PMID 18238778